Roseibacterium-elongatum (paromita98/RECONSTRUCTION-OF-GENOME-SCALE-METABOLIC-MODEL): L-glutamate degradation II
Organism: Roseicyclus elongatus
8 reactions and 2 genes.

- 2-Oxoglutarate + L-Aspartate <=> L-Glutamate + Oxaloacetate in the cytosol. L-Aspartate:2-oxoglutarate aminotransferase (EC 2.6.1.1), encoded by NZ_CP004372_1_1245888_1247066.
- 2-Oxoglutarate + L-Phenylalanine <=> L-Glutamate + Phenylpyruvate in the cytosol. L-Phenylalanine:2-oxoglutarate aminotransferase (EC 2.6.1.1, 2.6.1.57, 2.6.1.27), encoded by NZ_CP004372_1_1245888_1247066.
- 2-Oxoglutarate + L-Tyrosine <=> L-Glutamate + p-hydroxyphenylpyruvate in the cytosol. L-Tyrosine:2-oxoglutarate aminotransferase (EC 2.6.1.1), encoded by NZ_CP004372_1_1245888_1247066.
- 2-Oxoglutarate + L-Cysteine <=> L-Glutamate + Mercaptopyruvate in the cytosol. L-Cysteine:2-oxoglutarate aminotransferase (EC 2.6.1.1), encoded by NZ_CP004372_1_1245888_1247066.
- 2-Oxoglutarate + L-Cysteate <=> L-Glutamate + 3-Sulfopyruvate in the cytosol. L-Cysteate:2-oxoglutarate aminotransferase (EC 2.6.1.1), encoded by NZ_CP004372_1_1245888_1247066.
- 2-Oxoglutarate + 3-Sulfinoalanine <=> L-Glutamate + 3-Sulfinopyruvate in the cytosol. 3-Sulfino-L-alanine:2-oxoglutarate aminotransferase (EC 2.6.1.1), encoded by NZ_CP004372_1_1245888_1247066.
- 2-Oxoglutarate + (2S,4R)-2-amino-4-hydroxypentanedioate <=> L-Glutamate + (2R)-2-hydroxy-4-oxopentanedioate in the cytosol. L-erythro-4-Hydroxyglutamate:2-oxoglutarate aminotransferase (EC 2.6.1.1), encoded by NZ_CP004372_1_1245888_1247066.
- L-Aspartate => NH3 + Fumarate in the cytosol. L-Aspartate ammonia-lyase (EC 4.3.1.1), encoded by NZ_CP004372_1_2637787_2636396.

Genes: NZ_CP004372_1_1245888_1247066, NZ_CP004372_1_2637787_2636396